AGORA2 Escherichia coli DEC1D: CoA synthesis
Organism: Escherichia coli DEC1D
13 reactions and 11 genes.

1. ATP:Pantothenate 4-Phosphotransferase, EC 2.7.1.33
   ATP + pantetheine ⇌ ADP + H+ + Pantetheine 4-phosphate  (cytosol)
   Genes: 868136.3.4875_7.peg

2. Phosphopantetheine Adenylyltransferase (Ec 2.7.7.3)
   ATP + H+ + Pantetheine 4-phosphate → Dephospho-CoA + Diphosphate  (cytosol)
   Genes: 868136.3.4426_15.peg

3. Dephospho Coenzyme A Kinase, EC 2.7.1.24
   ATP + Dephospho-CoA → ADP + CoA + H+  (cytosol)
   Genes: 868136.3.656_12.peg

4. 2 dehydropantoate formaldehyde lyase 3 methyl 2 oxobutanoate forming
   2-Dehydropantoate ⇌ 3-methyl-2-oxobutanoate + formaldehyde  (cytosol)
   Genes: BC41_RS00455

5. 3-methyl-2-oxobutanoate hydroxymethyltransferase, EC 2.1.2.11
   3-methyl-2-oxobutanoate + H2O + 5,10-Methylenetetrahydrofolate → 2-Dehydropantoate + 5,6,7,8-Tetrahydrofolate  (cytosol)
   Genes: 868136.3.688.peg

6. 2-dehydropantoate 2-reductase, EC 1.1.1.169
   2-Dehydropantoate + H+ + NADPH → NADP+ + (R)-Pantoate  (cytosol)
   Genes: 868136.3.981.peg

7. pantothenate synthase, EC 6.3.2.1
   beta-alanine + ATP + (R)-Pantoate → AMP + H+ + (R)-Pantothenate + Diphosphate  (cytosol)
   Genes: 868136.3.687.peg

8. Pantothenate Kinase, EC 2.7.1.33
   ATP + (R)-Pantothenate → D-4-Phosphopantothenate + ADP + H+  (cytosol)
   Genes: 868136.3.4875_7.peg

9. Phosphopantothenate-Cysteine Ligase, EC 6.3.2.-, 6.3.2.5
   D-4-Phosphopantothenate + ATP + L-cysteine → N-((R)-4-Phosphopantothenoyl)-L-cysteine + AMP + H+ + Diphosphate  (cytosol)
   Genes: BC41_RS02975

10. Phosphopantothenoylcysteine Decarboxylase, EC 4.1.1.36
   N-((R)-4-Phosphopantothenoyl)-L-cysteine + H+ → CO2 + Pantetheine 4-phosphate  (cytosol)
   Genes: 868136.3.4431.peg

11. (R)-4-Phosphopantothenate:L-Cysteine Ligase Ec:6.3.2.5
   D-4-Phosphopantothenate + CTP + L-cysteine → N-((R)-4-Phosphopantothenoyl)-L-cysteine + CMP + H+ + Diphosphate  (cytosol)
   Genes: 868136.3.4431.peg

12. acyl-carrier protein synthase, EC 2.7.8.7
   apoprotein + CoA → acyl carrier protein + H+ + adenosine 3,5-bismonophosphate(4-)  (cytosol)
   Genes: BC41_RS08435

13. [acyl-carrier-protein] phosphodiesterase, EC 3.1.4.14
   acyl carrier protein + H2O → apoprotein + H+ + Pantetheine 4-phosphate  (cytosol)
   Genes: BC41_RS19685